Mus musculus (SchroederLabWSU/ecMMU1868-TPS): NAD metabolism
Organism: Mus musculus
54 reactions and 30 genes.

- H2O + NAD+ -> AMP + 2 H+ + Nicotinamide Ribotide in the cytoplasm. NAD diphosphatase (EC 3.6.1.22, 3.6.1.9), encoded by Nudt12.
- ATP + H+ + Nicotinamide Ribotide -> NAD+ + Diphosphate in the cytoplasm. Nicotinamide-nucleotide adenylyltransferase (EC 2.7.7.1, 2.7.7.18), encoded by Nmnat3.
- ATP + H+ + Nicotinamide Ribotide -> NAD+ + Diphosphate in the cytoplasm. Nicotinamide-nucleotide adenylyltransferase (EC 2.7.7.1, 2.7.7.18), encoded by Nmnat2.
- H2O + Nicotinamide Ribotide -> Ammonium + Nicotinate D-Ribonucleotide in the cytoplasm. Nicotinamide-nucleotide amidase (EC 3.5.1.42), no gene assigned.
- AMP + 2 H+ + Nicotinate D-Ribonucleotide -> Deamino-Nad+ + H2O in the cytoplasm. Deamino-NAD+ nucleotidohydrolase (reversible) (EC 3.6.1.22, 3.6.1.9), encoded by Enpp3 and Nudt12.
- Deamino-Nad+ + H2O -> AMP + 2 H+ + Nicotinate D-Ribonucleotide in the cytoplasm. Deamino-NAD+ nucleotidohydrolase (EC 3.6.1.22, 3.6.1.9), encoded by Enpp3 and Nudt12.
- AMP + 2 H+ + Nicotinate D-Ribonucleotide -> Deamino-Nad+ + H2O in the cytoplasm. Deamino-NAD+ nucleotidohydrolase (reversible) (EC 3.6.1.22, 3.6.1.9), encoded by Enpp1 and Nudt12.
- Deamino-Nad+ + H2O -> AMP + 2 H+ + Nicotinate D-Ribonucleotide in the cytoplasm. Deamino-NAD+ nucleotidohydrolase (EC 3.6.1.22, 3.6.1.9), encoded by Enpp1 and Nudt12.
- Nicotinate D-Ribonucleotide + Diphosphate -> H+ + Nicotinate + 5-Phospho-Alpha-D-Ribose 1-Diphosphate in the cytoplasm. NAPRTase (rev) (reversible) (EC 2.4.2.11), encoded by Naprt.
- H+ + Nicotinate + 5-Phospho-Alpha-D-Ribose 1-Diphosphate -> Nicotinate D-Ribonucleotide + Diphosphate in the cytoplasm. NAPRTase (rev) (EC 2.4.2.11), encoded by Naprt.
- Nicotinate D-Ribonucleotide + Diphosphate -> H+ + Nicotinate + 5-Phospho-Alpha-D-Ribose 1-Diphosphate in the cytoplasm. NAPRTase (rev) (reversible) (EC 2.4.2.11), encoded by Qprt.
- H+ + Nicotinate + 5-Phospho-Alpha-D-Ribose 1-Diphosphate -> Nicotinate D-Ribonucleotide + Diphosphate in the cytoplasm. NAPRTase (rev) (EC 2.4.2.11), encoded by Qprt.
- Ammonium + Nicotinate D-Ribonucleotide -> H2O + Nicotinamide Ribotide in the cytoplasm. Nicotinamide-nucleotide amidase (reversible) (EC 3.5.1.42), no gene assigned.
- ATP + H+ + Nicotinate D-Ribonucleotide -> Deamino-Nad+ + Diphosphate in the cytoplasm. Nicotinate-nucleotide adenylyltransferase (EC 2.7.7.1, 2.7.7.18), encoded by Nmnat3.
- ATP + Deamino-Nad+ + Ammonium -> AMP + H+ + NAD+ + Diphosphate in the cytoplasm. NAD synthase (nh3) (EC 6.3.1.5, 6.3.5.1), encoded by Nadsyn1.
- ATP + Deamino-Nad+ + L-Glutamine + H2O -> AMP + L-Glutamate + H+ + NAD+ + Diphosphate in the cytoplasm. Nicotinate-mononucleotide adenylyltransferase (EC 6.3.5.1), encoded by Nadsyn1.
- ATP + H+ + Nicotinate D-Ribonucleotide -> Deamino-Nad+ + Diphosphate in the cytoplasm. Nicotinate-nucleotide adenylyltransferase (EC 2.7.7.1, 2.7.7.18), encoded by Nmnat2.
- ATP + H+ + Nicotinate D-Ribonucleotide -> Deamino-Nad+ + Diphosphate in the cytoplasm. Nicotinate-nucleotide adenylyltransferase (EC 2.7.7.1, 2.7.7.18), encoded by Nmnat1.
- H2O + Nicotinate D-Ribonucleotide -> Nicotinate D-Ribonucleoside + Orthophosphate in the cytoplasm. 5'-nucleotidase (EC 3.1.3.-, 3.1.3.5), encoded by Nt5c2.
- ATP + Nicotinate D-Ribonucleoside -> ADP + H+ + Nicotinate D-Ribonucleotide in the cytoplasm. Nicotinate D-ribonucleotide synthase (ATP) (EC 2.7.1.173), no gene assigned.
- H2O + Nicotinate D-Ribonucleotide -> Nicotinate D-Ribonucleoside + Orthophosphate in the cytoplasm. 5'-nucleotidase (EC 3.1.3.-, 3.1.3.5), encoded by Nt5c.
- H2O + Nicotinate D-Ribonucleotide -> Nicotinate D-Ribonucleoside + Orthophosphate in the cytoplasm. 5'-nucleotidase (EC 3.1.3.-, 3.1.3.5), encoded by Nt5c1b.
- H2O + Nicotinate D-Ribonucleotide -> Nicotinate D-Ribonucleoside + Orthophosphate in the cytoplasm. 5'-nucleotidase (EC 3.1.3.-, 3.1.3.5), encoded by Nt5c1a.
- H2O + Nicotinate D-Ribonucleotide -> Nicotinate D-Ribonucleoside + Orthophosphate in the cytoplasm. 5'-nucleotidase (EC 3.1.3.-, 3.1.3.5), encoded by Nt5c3.
- H2O + Nicotinate D-Ribonucleotide -> Nicotinate D-Ribonucleoside + Orthophosphate in the cytoplasm. 5'-nucleotidase (EC 3.1.3.-, 3.1.3.5), encoded by Nt5e.
- H+ + Nicotinate + Alpha-D-Ribose 1-Phosphate -> Nicotinate D-Ribonucleoside + Orthophosphate in the cytoplasm. Nucleotide phosphatase (EC 2.4.2.1), encoded by Pnp2.
- H+ + Nicotinate + Alpha-D-Ribose 1-Phosphate -> Nicotinate D-Ribonucleoside + Orthophosphate in the cytoplasm. Nucleotide phosphatase (EC 2.4.2.1), encoded by Pnp.
- H+ + Nicotinamide + 5-Phospho-Alpha-D-Ribose 1-Diphosphate -> Nicotinamide Ribotide + Diphosphate in the cytoplasm. NMN synthetase (EC 2.4.2.12), encoded by Nampt.
- 2 H+ + 5-Phospho-Alpha-D-Ribose 1-Diphosphate + Quinolinic Acid -> CO2 + Nicotinate D-Ribonucleotide + Diphosphate in the cytoplasm. Nicotinate-nucleotide diphosphorylase (carboxylating) (EC 2.4.2.19), encoded by Qprt.
- ATP + NAD+ -> ADP + H+ + NADP+ in the cytoplasm. NAD kinase (EC 2.7.1.23), encoded by Nadk.
- H2O + NAD+ -> Adenosine-5'-Diphosphate-Ribose + H+ + Nicotinamide in the cytoplasm. NAD nucleosidase (EC 3.2.2.5, 3.2.2.6, 3.5.1.-), no gene assigned.
- S-Adenosyl-L-Methionine + Nicotinamide -> 1-Methylnicotinamide + S-Adenosyl-L-Homocysteine in the cytoplasm. Nicotinamide N methyltransferase (EC 2.1.1.1), encoded by Nnmt.
- H+ + Nicotinamide + Alpha-D-Ribose 1-Phosphate -> Orthophosphate + N-Ribosylnicotinamide in the cytoplasm. Purine nucleoside phosphorylase (reversible) (EC 2.4.2.1), encoded by Pnp2.
- Orthophosphate + N-Ribosylnicotinamide -> H+ + Nicotinamide + Alpha-D-Ribose 1-Phosphate in the cytoplasm. Purine nucleoside phosphorylase (EC 2.4.2.1), encoded by Pnp2.
- H+ + Nicotinamide + Alpha-D-Ribose 1-Phosphate -> Orthophosphate + N-Ribosylnicotinamide in the cytoplasm. Purine nucleoside phosphorylase (reversible) (EC 2.4.2.1), encoded by Pnp.
- Orthophosphate + N-Ribosylnicotinamide -> H+ + Nicotinamide + Alpha-D-Ribose 1-Phosphate in the cytoplasm. Purine nucleoside phosphorylase (EC 2.4.2.1), encoded by Pnp.
- ATP + N-Ribosylnicotinamide -> ADP + H+ + Nicotinamide Ribotide in the cytoplasm. Ribosylnicotinamide kinase (EC 2.7.1.22), encoded by Nmrk1.
- H2O + NAD+ -> Adenosine-5'-Diphosphate-Ribose + H+ + Nicotinamide in the extracellular. NAD nucleosidase,extracellular (EC 3.2.2.5, 3.2.2.6, 3.5.1.-), encoded by Cd38.
- H2O + NADP+ -> Adenosine-5'-Diphosphate-D-Ribose 2-Phosphate + H+ + Nicotinamide in the cytoplasm. NADP nucleosidase (EC 3.2.2.6), no gene assigned.
- H2O + NADP+ -> Adenosine-5'-Diphosphate-D-Ribose 2-Phosphate + H+ + Nicotinamide in the extracellular. NADP nucleosidase,extracellular (EC 3.2.2.6), encoded by Cd38.
- H2O + NADP+ -> NAD+ + Orthophosphate in the cytoplasm. NADP phosphatase (EC 3.1.3.-, 3.1.3.1, 3.1.3.2), encoded by Acp3.
- H2O + NADP+ -> NAD+ + Orthophosphate in the cytoplasm. NADP phosphatase (EC 3.1.3.-, 3.1.3.1, 3.1.3.2), encoded by Acp5.
- H2O + NADP+ -> NAD+ + Orthophosphate in the cytoplasm. NADP phosphatase (EC 3.1.3.-, 3.1.3.1, 3.1.3.2), encoded by Acp4.
- H2O + NADP+ -> NAD+ + Orthophosphate in the cytoplasm. NADP phosphatase (EC 3.1.3.-, 3.1.3.1, 3.1.3.2), encoded by Acp1.
- H2O + NADP+ -> NAD+ + Orthophosphate in the cytoplasm. NADP phosphatase (EC 3.1.3.-, 3.1.3.1, 3.1.3.2), encoded by Pxylp1.
- H2O + NADP+ -> NAD+ + Orthophosphate in the cytoplasm. NADP phosphatase (EC 3.1.3.-, 3.1.3.1, 3.1.3.2), encoded by Acp6.
- H2O + NADP+ -> NAD+ + Orthophosphate in the cytoplasm. NADP phosphatase (EC 3.1.3.-, 3.1.3.1, 3.1.3.2), encoded by Acp7.
- NAD+ + Diphosphate -> ATP + H+ + Nicotinamide Ribotide in the cytoplasm. Nicotinamide-nucleotide adenylyltransferase (reversible) (EC 2.7.7.1, 2.7.7.18), encoded by Nmnat3.
- NAD+ + Diphosphate -> ATP + H+ + Nicotinamide Ribotide in the cytoplasm. Nicotinamide-nucleotide adenylyltransferase (reversible) (EC 2.7.7.1, 2.7.7.18), encoded by Nmnat2.
- ATP + H+ + Nicotinamide Ribotide -> NAD+ + Diphosphate in the mitochondrion. Nicotinamide nucleotide adenylyltransferase  mitochondrial (EC 2.7.7.1, 2.7.7.18), encoded by Nmnat3.
- ATP + H+ + Nicotinamide Ribotide -> NAD+ + Diphosphate in the nucleus. Nicotinamide-nucleotide adenylyltransferase (EC 2.7.7.1, 2.7.7.18), encoded by Nmnat1.
- ATP + H+ + Nicotinate D-Ribonucleotide -> Deamino-Nad+ + Diphosphate in the nucleus. ATP:nicotinamide-nucleotide adenylyltransferase, nucleus (EC 2.7.7.1, 2.7.7.18), encoded by Nmnat1.
- ATP + Deamino-Nad+ + Ammonium -> AMP + H+ + NAD+ + Diphosphate in the nucleus. NAD synthase  nh3   nuclear (EC 6.3.1.5, 6.3.5.1), encoded by Nadsyn1.
- H+ [cytoplasm] + NADH [mitochondrion] + NADP+ [mitochondrion] -> H+ [mitochondrion] + NAD+ [mitochondrion] + NADPH [mitochondrion]. NAD(P) transhydrogenase (EC 1.6.1.2, 1.6.1.5), encoded by Nnt.